# Cardiolipin Biosynthesis CL(12:0/i-14:0/i-15:0/21:0) (SMP0620694)

Organism: Rattus norvegicus
Category: Metabolite Pathway / Metabolic
Propagated by homology from SMP0193767

## Summary
Cardiolipin (CL) is an important component of the inner mitochondrial membrane where it constitutes about 20% of the total lipid composition. It is essential for the optimal function of numerous enzymes that are involved in mitochondrial energy metabolism (Wikipedia). Cardiolipin biosynthesis occurs mainly in the mitochondria, but there also exists an alternative synthesis route for CDP-diacylglycerol that takes place in the endoplasmic reticulum. This second route may supplement this pathway. All membrane-localized enzymes are coloured dark green in the image. First, dihydroxyacetone phosphate (or glycerone phosphate) from glycolysis is used by the cytosolic enzyme glycerol-3-phosphate dehydrogenase [NAD(+)] to synthesize sn-glycerol 3-phosphate. Second, the mitochondrial outer membrane enzyme glycerol-3-phosphate acyltransferase esterifies an acyl-group to the sn-1 position of sn-glycerol 3-phosphate to form 1-acyl-sn-glycerol 3-phosphate (lysophosphatidic acid or LPA). Third, the enzyme 1-acyl-sn-glycerol-3-phosphate acyltransferase converts LPA into phosphatidic acid (PA or 1,2-diacyl-sn-glycerol 3-phosphate) by esterifying an acyl-group to the sn-2 position of the glycerol backbone. PA is then transferred to the inner mitochondrial membrane to continue cardiolipin synthesis. Fourth, magnesium-dependent phosphatidate cytidylyltransferase catalyzes the conversion of PA into CDP-diacylglycerol. Fifth, CDP-diacylglycerol--glycerol-3-phosphate 3-phosphatidyltransferase synthesizes phosphatidylglycerophosphate (PGP). Sixth, phosphatidylglycerophosphatase and protein-tyrosine phosphatase dephosphorylates PGP to form phosphatidylglycerol (PG). Last, cardiolipin synthase catalyzes the synthesis of cardiolipin by transferring a phosphatidyl group from a second CDP-diacylglycerol to PG. It requires a divalent metal cation cofactor.

## References
PMID 15057822, PMID 22673903, PMID 15489334, PMID 15632090